One subsystem of Lactobacillus rhamnosus strain Lr073 (Tjmoutinho/Lactobacillus), a genome-scale metabolic model of Lacticaseibacillus rhamnosus: 12 reactions and 20 genes.
The model file names no subsystems; reactions are grouped by the subsystem or pathway that their identifiers have in BiGG, VMH, KEGG or MetaCyc, so a group may be only a fragment of its pathway.

reaction | equation | compartment | EC | gene rule | PMID
ATP:alpha-D-glucose-1-phosphate adenylyltransferase | ATP + Glucose-1-phosphate ⇌ PPi + ADPglucose | cytosol | 2.7.7.27 | (47715__SBML_DOT[SBML_DOT__peg_._2157 or 47715__SBML_DOT[SBML_DOT__peg_._2158) and 47715__SBML_DOT[SBML_DOT__peg_._2156 | -
alpha,alpha-Trehalose:orthophosphate beta-D-glucosyltransferase | Phosphate + TRHL ⇌ D-Glucose + beta-D-Glucose 1-phosphate | cytosol | 2.4.1.64 | 47715__SBML_DOT[SBML_DOT__peg_._2838 or 47715__SBML_DOT[SBML_DOT__peg_._545 | -
Maltose:phosphate 1-beta-D-glucosyltransferase | Phosphate + Maltose ⇌ D-Glucose + beta-D-Glucose 1-phosphate | cytosol | 2.4.1.8 | 47715__SBML_DOT[SBML_DOT__peg_._2838 or 47715__SBML_DOT[SBML_DOT__peg_._545 | -
alpha,alpha-Trehalose-6-phosphate phosphoglucohydrolase | H2O + Trehalose 6-phosphate ⇌ D-Glucose + D-glucose-6-phosphate | cytosol | 3.2.1.122, 3.2.1.93 | 47715__SBML_DOT[SBML_DOT__peg_._1943 or 47715__SBML_DOT[SBML_DOT__peg_._2862 or 47715__SBML_DOT[SBML_DOT__peg_._3122 | -
Maltodextrin glucosidase (maltotriose) | H2O + Amylotriose ⇌ D-Glucose + Maltose | cytosol | 2.4.1.8, 3.2.1.20 | 47715__SBML_DOT[SBML_DOT__peg_._3438 or 47715__SBML_DOT[SBML_DOT__peg_._480 or 47715__SBML_DOT[SBML_DOT__peg_._481 | -
alpha,alpha-Trehalose glucohydrolase | H2O + TRHL ⇌ 2 D-Glucose | cytosol | 3.2.1.28 | 47715__SBML_DOT[SBML_DOT__peg_._825 | -
maltose glucohydrolase | H2O + Maltose → 2 D-Glucose | cytosol | 3.2.1.20 | (47715__SBML_DOT[SBML_DOT__peg_._3438 or 47715__SBML_DOT[SBML_DOT__peg_._480 or 47715__SBML_DOT[SBML_DOT__peg_._481) or 47715__SBML_DOT[SBML_DOT__peg_._2864 or 47715__SBML_DOT[SBML_DOT__peg_._568 | -
beta-D-Glucose 1-phosphate 1,6-phosphomutase | beta-D-Glucose 1-phosphate ⇌ beta-D-Glucose 6-phosphate | cytosol | 5.4.2.6 | 47715__SBML_DOT[SBML_DOT__peg_._2837 or 47715__SBML_DOT[SBML_DOT__peg_._2837 | -
cellobiose glucohydrolase | H2O + CELB → 2 beta-D-Glucose | cytosol | 3.2.1.21 | 47715__SBML_DOT[SBML_DOT__peg_._236 | -
3-phospho-D-glyceroyl-phosphate:alpha-D-glucose-1-phosphate 6-phosphotransferase | H+ + Glucose-1-phosphate + 1,3-Bisphospho-D-glycerate ⇌ 3-Phosphoglycerate + alpha-D-glucose-1,6-biphosphate | cytosol | 2.7.1.106 | 47715__SBML_DOT[SBML_DOT__peg_._703 | -
Maltose-6'-phosphate 6-phosphoglucohydrolase | H2O + maltose-6-phosphate → D-Glucose + D-glucose-6-phosphate | cytosol | 3.2.1.122 | 47715__SBML_DOT[SBML_DOT__peg_._2115 or 47715__SBML_DOT[SBML_DOT__peg_._3368 or 47715__SBML_DOT[SBML_DOT__peg_._381 | -
cellobiose glucohydrolase | H2O + CELB → 2 D-Glucose | cytosol | 3.2.1.21, 3.2.1.74 | 47715__SBML_DOT[SBML_DOT__peg_._236 | -

Subsystem: Starch and sucrose metabolism